SRR9220540.asm1 (Gibbons-Lab/2021_microbiome_course_data): Lysine metabolism
Organism: an organism or community that the file does not name
13 reactions and 12 genes.
The model file names no subsystems; reactions are grouped by the subsystem or pathway that their identifiers have in BiGG, VMH, KEGG or MetaCyc, so a group may be only a fragment of its pathway.

1. Cadaverine aminotranferase (DAPAT)
   1,5-Diaminopentane + 2-Oxoglutarate => L-Glutamate + H2O + H+ + Piperideine  (cytosol)

2. 5-aminopentanoate:2-oxoglutarate aminotransferase (APTNAT), EC 2.6.1.48
   5-Aminopentanoate + 2-Oxoglutarate <=> L-Glutamate + 5-Oxopentanoate  (cytosol)
   Genes: k141_444_5

3. Glutarate-semialdehyde:NAD+ oxidoreductase (OXPTNDH), EC 1.2.1.20
   H2O + NAD+ + 5-Oxopentanoate <=> Glutarate + 2 H+ + NADH  (cytosol)
   Genes: k141_444_4 or k141_990_16

4. Glutaryl-CoA synthetase (GLCOAS), EC 6.2.1.6
   ATP + CoA + Glutarate => ADP + Glutaryl-CoA mitochondria + Phosphate  (cytosol)
   Genes: k141_1333_159

5. Glutaryl CoAdihydrolipoamide S succinyltransferase (GLCOASYNT), EC 2.3.1.61
   S-Glutaryldihydrolipoamide + CoA <=> Dihydrolipoamide + Glutaryl-CoA mitochondria  (cytosol)
   Genes: k141_1333_161 or k141_1333_162

6. Glutaryl-CoA dehydrogenase (citosol) (GLUTCOADHc), EC 1.3.8.6, 1.3.99.7
   FAD + Glutaryl-CoA mitochondria + H+ => Crotonoyl-CoA + CO2 + FADH2  (cytosol)
   Genes: k141_2223_81

7. Glutarate hydroxylase (GLUTARH)
   2-Oxoglutarate + Glutarate + O2 => (S)-2-Hydroxyglutarate + CO2 + Succinate  (cytosol)
   Genes: k141_444_2

8. Piperideine dehydrogenase (PPRDNDH), EC 1.5.1
   2 H2O + NAD+ + Piperideine => 5-Aminopentanoate + H+ + NADH  (cytosol)
   Genes: k141_702_29

9. Lysine racemase (LYSRC), EC 5.1.1.5, 5.1.1.9
   L-Lysine <=> D-Lysine  (cytosol)
   Genes: k141_664_2

10. D Amino acid dehydrogenase (DLYSAD)
   FAD + H2O + D-Lysine => 6-Amino-2-oxohexanoate + FADH2 + Ammonium  (cytosol)
   Genes: k141_104_22

11. D Lysine2 oxoglutarate aminotransferase (DLYSOXGAT)
   2-Oxoglutarate + D-Lysine <=> 6-Amino-2-oxohexanoate + D-Glutamate  (cytosol)
   Genes: k141_463_19

12. D Lysinepyruvate aminotransferase (DLYSPYRAT)
   D-Lysine + Pyruvate <=> 6-Amino-2-oxohexanoate + D-Alanine  (cytosol)
   Genes: k141_463_19

13. 2 Oxoadipatelipoamde 2 oxidoreductase decarboxylating and acceptor succinylating (OXOADLR), EC 1.2.4.2
   2 Oxoadipate + H+ + Lipoamide => S-Glutaryldihydrolipoamide + CO2  (cytosol)
   Genes: k141_1333_161

Genes: k141_444_5, k141_104_22, k141_463_19, k141_1333_159, k141_1333_161, k141_1333_162, k141_444_2, k141_2223_81, k141_664_2, k141_444_4, k141_990_16, k141_702_29